One subsystem of Nostoc-punctiforme (paromita98/RECONSTRUCTION-OF-GENOME-SCALE-METABOLIC-MODEL), a genome-scale metabolic model of Nostoc punctiforme: 5 reactions and 2 genes.

1. Raffinose fructohydrolase, EC 3.2.1.26
   H2O + Melitose => D-Fructose + Melibiose  (cytosol)
   Genes: NC_010628_1_1979007_1980329 or NC_010628_1_5762654_5763949

2. Stachyose fructohydrolase, EC 3.2.1.26
   H2O + Stachyose => D-Fructose + Manninotriose  (cytosol)
   Genes: NC_010628_1_1979007_1980329 or NC_010628_1_5762654_5763949

3. Sucrose 6-phosphate fructohydrolase, EC 3.2.1.26
   H2O + 6-Phosphosucrose => D-glucose-6-phosphate + D-Fructose  (cytosol)
   Genes: NC_010628_1_1979007_1980329 or NC_010628_1_5762654_5763949

4. sucrose alpha-glucohydrolase, EC 3.2.1.26, 3.2.1.48
   H2O + Sucrose => ALPHA-D-GLUCOSE + FRUCTOSE  (cytosol)
   Genes: NC_010628_1_1979007_1980329 or NC_010628_1_5762654_5763949

5. R06102, EC 3.2.1.26
   H2O + 6-Phosphosucrose => FRUCTOSE + 6-O-phosphonato-alpha-D-glucopyranose  (cytosol)
   Genes: NC_010628_1_1979007_1980329 or NC_010628_1_5762654_5763949

Subsystem: inulin degradation